iEde2091 (ssbio/E_dermatitidis_model): Exchange and demand reactions
Organism: an organism or community that the file does not name
13 reactions.

Boundary reactions, extracellular space, both ways: H2O; Sucrose; H+; Ethanol; Acetate; D-Glucose.
Boundary reactions, extracellular space, enters the system: Phosphate; NH3; Sulfate; O2.
Boundary reactions, extracellular space, leaves the system: CO2; Urate.
Boundary reactions, none, leaves the system: biomass.